Path2Models BMID000000141341: Reactions with no subsystem (part 3 of 5)
Organism: Bordetella parapertussis (strain 12822 / ATCC BAA-587 / NCTC 13253)
608 reactions and 504 genes.

233. MNXR22737_i, EC 6.3.2.-
   H(+) + (R)-pantothenate <-> beta-alanine zwitterion + (R)-pantolactone  (intracellular)
   Genes: MetaCyc_BPP3965_MONOMER

234. NADPH2:quinone oxidoreductase, EC 1.6.5.5
   a quinone + NADPH <-> NADP(+) + semiquinone  (intracellular)
   Genes: MetaCyc_BPP2445_MONOMER
   KEGG R02364

235. D-Gluconate:NADP+ 5-oxidoreductase, EC 1.1.1.69
   H(+) + NADPH + 5-dehydro-D-gluconate <-> D-gluconate + NADP(+)  (intracellular)
   Genes: MetaCyc_BPP4378_MONOMER
   KEGG R01740

236. MNXR5632_i, EC 1.1.1.-, 1.1.1.42
   H(+) + oxalatosuccinate(3-) + NADPH <-> D-threo-isocitrate(3-) + NADP(+)  (intracellular)
   Genes: MetaCyc_BPP3475_MONOMER

237. MNXR444_i, EC 4.2.1.3
   H2O + cis-aconitate(3-) <-> D-threo-isocitrate(3-)  (intracellular)
   Genes: MetaCyc_BPP1126_MONOMER or MetaCyc_BPP3235_MONOMER or MetaCyc_BPP2394_MONOMER or MetaCyc_BPP2400_MONOMER

238. MNXR3074_i, EC 4.1.3.1
   D-threo-isocitrate(3-) <-> succinate(2-) + glyoxylate  (intracellular)
   Genes: MetaCyc_BPP1769_MONOMER

239. MNXR64187_i, EC 6.2.1.5
   ADP + phosphate + succinyl-CoA <-> CoA + succinate(2-) + ATP  (intracellular)
   Genes: MetaCyc_BPP2638_MONOMER or MetaCyc_BPP2639_MONOMER

240. MNXR62144_i, EC 2.8.3.6
   succinate(2-) + 4-methyl-3-oxoadipyl-CoA <-> 4-methyl-3-oxoadipate + succinyl-CoA  (intracellular)
   Genes: MetaCyc_BPP2019_MONOMER or MetaCyc_BPP2020_MONOMER or MetaCyc_BPP0411_MONOMER or MetaCyc_BPP0412_MONOMER

241. MNXR61879_i, EC 2.3.1.109
   H(+) + CoA + N(2)-(3-carboxylatopropionyl)-L-arginine(1-) <-> L-argininium(1+) + succinyl-CoA  (intracellular)

242. MNXR64196_i, EC 2.3.1.117
   H2O + (S)-2,3,4,5-tetrahydrodipicolinate(2-) + succinyl-CoA <-> CoA + L-2-succinylamino-6-oxoheptanedioate(3-)  (intracellular)
   Genes: MetaCyc_BPP1995_MONOMER

243. MNXR52112_i, EC 1.3.5.4
   succinate(2-) + a menaquinone <-> a menaquinol + fumarate(2-)  (intracellular)
   Genes: MetaCyc_BPP3228_MONOMER

244. MNXR52452_i, EC 1.1.5.4
   a menaquinol + oxaloacetate <-> a menaquinone + (S)-malate  (intracellular)

245. MNXR63934_i, EC 1.3.5.3
   protoporphyrinogen(2-) + 3 a menaquinone <-> 3 a menaquinol + Protoporphyrin  (intracellular)

246. MNXR52426_i, EC 1.7.5.1
   2 H(+) + nitrite + H2O + a menaquinone <-> 2 H(+) + nitrate + a menaquinol  (intracellular)

247. MNXR52433_i, EC 1.7.2.3
   H2O + trimethylamine + a menaquinone <-> H(+) + a menaquinol + trimethylamine N-oxide  (intracellular)
   Genes: MetaCyc_BPP2148_MONOMER

248. nitric oxide, NADPH2:oxygen oxidoreductase, EC 1.14.12.17
   H(+) + 2 nitrate + NADP(+) <-> 2 nitric oxide + 2 dioxygen + NADPH  (intracellular)
   Genes: MetaCyc_BPP1637_MONOMER
   KEGG R05725

249. superoxide:superoxide oxidoreductase, EC 1.15.1.1
   2 H(+) + 2 superoxide <-> hydrogen peroxide + dioxygen  (intracellular)
   Genes: MetaCyc_BPP1751_MONOMER or MetaCyc_BPP2567_MONOMER or MetaCyc_BPP0767_MONOMER
   KEGG R00275

250. MNXR61825_i, EC 1.13.11.-
   H(+) + a sulfo-aldehyde intermediate <-> 2,3-dihydroxybenzenesulfonate + dioxygen  (intracellular)

251. CYT-UBIQUINOL-OXID-RXN
   2 ubiquinol-8 + dioxygen <-> 2 Ubiquinone-8 + 2 H2O  (intracellular)
   Genes: MetaCyc_BPP1068_MONOMER or MetaCyc_BPP1094_MONOMER or MetaCyc_BPP4024_MONOMER or MetaCyc_BPP4025_MONOMER

252. DIHYDROOROTOX-RXN
   (S)-dihydroorotate + dioxygen <-> orotate + hydrogen peroxide  (intracellular)
   Genes: MetaCyc_BPP3540_MONOMER

253. MNXR49242_i, EC 1.3.5.2
   orotate + an electron-transfer-related quinol <-> (S)-dihydroorotate + an electron-transfer-related quinone  (intracellular)
   Genes: MetaCyc_BPP3540_MONOMER

254. MNXR49357_i, EC 1.8.5.4
   an electron-transfer-related quinone + hydrogen sulfide <-> intracellular S0 + an electron-transfer-related quinol  (intracellular)

255. MNXR49455_i
   9,9'-di-cis-zeta-carotene + an electron-transfer-related quinone <-> 7,9,9'-tri-cis-neurosporene + an electron-transfer-related quinol  (intracellular)

256. MNXR49456_i
   7,7',9,9'-tetra-cis-lycopene + an electron-transfer-related quinol <-> an electron-transfer-related quinone + 7,9,9'-tri-cis-neurosporene  (intracellular)

257. MNXR49244_i, EC 1.1.5.-
   pyruvate + an electron-transfer-related quinol <-> an electron-transfer-related quinone + (R)-lactate  (intracellular)
   Genes: MetaCyc_BPP2490_MONOMER

258. MNXR21447_i, EC 5.2.1.-
   7,9,9'-tri-cis-neurosporene <-> 9'-cis-neurosporene  (intracellular)

259. MNXR23722_i, EC 1.14.13.-
   H2O + NADP(+) + 2-decaprenyl-6-methoxyhydroquinone <-> H(+) + dioxygen + 2-decaprenyl-6-methoxyphenol + NADPH  (intracellular)

260. [(1R)-2,2,3-trimethyl-5-oxocyclopent-3-enyl]acetyl-CoA,NADPH:oxygen oxidoreductase (1,5-lactonizing), EC 1.14.13.160
   H(+) + [(1R)-2,2,3-trimethyl-5-oxocyclopent-3-enyl]acetyl-CoA + dioxygen + NADPH <-> [(2R)-3,3,4-trimethyl-6-oxo-3,6-dihydro-1H-pyran-2-yl]acetyl-CoA + H2O + NADP(+)  (intracellular)
   KEGG R10044

261. MNXR62113_i
   H(+) + Δ2,5-3,4,4-trimethylpimelyl-CoA <-> [(2R)-3,3,4-trimethyl-6-oxo-3,6-dihydro-1H-pyran-2-yl]acetyl-CoA  (intracellular)

262. MNXR6719_i, EC 1.1.1.128, 1.1.1.264
   H(+) + NADPH + 5-dehydro-D-gluconate <-> L-idonate + NADP(+)  (intracellular)

263. MNXR63372_i, EC 1.1.1.330
   H(+) + NADPH + a very-long-chain oxoacyl-CoA <-> NADP(+) + a very-long-chain (3R)-3-hydroxyacyl-CoA  (intracellular)
   Genes: MetaCyc_BPP3195_MONOMER or MetaCyc_BPP0333_MONOMER

264. MNXR3146_i, EC 1.1.1.86
   H(+) + (S)-2-hydroxy-2-ethyl-3-oxobutanoate + NADPH <-> (2R,3R)-2,3-dihydroxy-3-methylpentanoate + NADP(+)  (intracellular)
   Genes: MetaCyc_BPP3435_MONOMER

265. MNXR23874_i, EC 1.1.1.100
   H(+) + NADPH + a 3-oxo-dodecanoyl-[acp] <-> a (R)-3-hydroxydodecanoyl-[acp] + NADP(+)  (intracellular)
   Genes: MetaCyc_BPP3213_MONOMER or MetaCyc_BPP3305_MONOMER or MetaCyc_BPP2016_MONOMER or MetaCyc_BPP2625_MONOMER

266. MNXR23875_i, EC 4.2.1.59
   H2O + a trans dodec-2-enoyl-[acp] <-> a (R)-3-hydroxydodecanoyl-[acp]  (intracellular)

267. MNXR24442_i, EC 1.1.1.100
   NADPH + a 3-oxo-behenoyl-[acp] <-> NADP(+) + a (R)-3-hydroxybehenoyl-[acp]  (intracellular)
   Genes: MetaCyc_BPP3213_MONOMER or MetaCyc_BPP3305_MONOMER or MetaCyc_BPP2016_MONOMER or MetaCyc_BPP2625_MONOMER

268. MNXR24505_i, EC 4.2.1.-
   H2O + a trans-docos-2-enoyl-[acp] <-> a (R)-3-hydroxybehenoyl-[acp]  (intracellular)

269. MNXR64021_i, EC 1.1.1.100
   H(+) + a cis-delta11-3-oxo-C30:1-[acp] + NADPH <-> a cis-delta11-3-hydroxyC30:1-[acp] + NADP(+)  (intracellular)
   Genes: MetaCyc_BPP3213_MONOMER or MetaCyc_BPP3305_MONOMER or MetaCyc_BPP2016_MONOMER or MetaCyc_BPP2625_MONOMER

270. MNXR64024_i, EC 1.1.1.100
   H(+) + a cis,cis-delta5,23-3-oxo-C42:2-[acp] + NADPH <-> a cis,cis-delta5,23-3-hydroxyC42:2-[acp] + NADP(+)  (intracellular)
   Genes: MetaCyc_BPP3213_MONOMER or MetaCyc_BPP3305_MONOMER or MetaCyc_BPP2016_MONOMER or MetaCyc_BPP2625_MONOMER

271. MNXR23932_i, EC 1.1.1.100
   H(+) + a 3-oxo-stearoyl-[acp] + NADPH <-> a (R)-3-hydroxystearoyl-[acp] + NADP(+)  (intracellular)
   Genes: MetaCyc_BPP3213_MONOMER or MetaCyc_BPP3305_MONOMER or MetaCyc_BPP2016_MONOMER or MetaCyc_BPP2625_MONOMER

272. MNXR23933_i, EC 4.2.1.59
   a trans-octadec-2-enoyl-[acp] + H2O <-> a (R)-3-hydroxystearoyl-[acp]  (intracellular)

273. MNXR64025_i, EC 1.1.1.100
   H(+) + a cis,cis-delta17,35-3-oxo-C54:2-[acp] + NADPH <-> a cis,cis-delta17,35-3-hydroxyC54:2-[acp] + NADP(+)  (intracellular)
   Genes: MetaCyc_BPP3213_MONOMER or MetaCyc_BPP3305_MONOMER or MetaCyc_BPP2016_MONOMER or MetaCyc_BPP2625_MONOMER

274. MNXR23888_i, EC 1.1.1.100
   H(+) + a 3-oxo-petroslinoyl-[acp] + NADPH <-> a (R)-3-hydroxypetroselinoyl-[acp] + NADP(+)  (intracellular)
   Genes: MetaCyc_BPP3213_MONOMER or MetaCyc_BPP3305_MONOMER or MetaCyc_BPP2016_MONOMER or MetaCyc_BPP2625_MONOMER

275. MNXR23889_i, EC 4.2.1.-
   a petrosel-2-enoyl-[acp] + H2O <-> a (R)-3-hydroxypetroselinoyl-[acp]  (intracellular)

276. MNXR64031_i, EC 1.1.1.100
   H(+) + a cis,cis-delta13,25-3-oxo-C44:2-[acp] + NADPH <-> a cis,cis-delta13,25-3-hydroxyC44:2-[acp] + NADP(+)  (intracellular)
   Genes: MetaCyc_BPP3213_MONOMER or MetaCyc_BPP3305_MONOMER or MetaCyc_BPP2016_MONOMER or MetaCyc_BPP2625_MONOMER

277. MNXR23878_i, EC 1.1.1.100
   H(+) + NADPH + a 3-oxo-myristoyl-[acp] <-> NADP(+) + an (3R)-3-hydroxymyristoyl-[acp]  (intracellular)
   Genes: MetaCyc_BPP3213_MONOMER or MetaCyc_BPP3305_MONOMER or MetaCyc_BPP2016_MONOMER or MetaCyc_BPP2625_MONOMER

278. MNXR38093_i, EC 2.3.1.191
   H(+) + UDP-2,3-bis(3-hydroxytetradecanoyl)-D-glucosamine(2-) + holo-[acyl-carrier protein] <-> UDP-3-O-[(3R)-3-hydroxytetradecanoyl]-D-glucosamine(1-) + an (3R)-3-hydroxymyristoyl-[acp]  (intracellular)
   Genes: MetaCyc_BPP1537_MONOMER

279. MNXR23879_i, EC 4.2.1.59
   H2O + a trans tetradec-2-enoyl-[acp] <-> an (3R)-3-hydroxymyristoyl-[acp]  (intracellular)

280. MNXR19616_i, EC 1.1.1.100
   H(+) + NADPH + a 3-oxoacyl-[acp] <-> NADP(+) + a (3R)-3-hydroxyacyl-[acyl-carrier protein]  (intracellular)
   Genes: MetaCyc_BPP3213_MONOMER or MetaCyc_BPP3305_MONOMER or MetaCyc_BPP2016_MONOMER or MetaCyc_BPP2625_MONOMER

281. MNXR19611_i, EC 4.2.1.59
   H2O + a trans-2-enoyl-[acyl-carrier protein] <-> a (3R)-3-hydroxyacyl-[acyl-carrier protein]  (intracellular)
   Genes: MetaCyc_BPP1538_MONOMER

282. MNXR64035_i, EC 1.1.1.100
   H(+) + a cis-delta9-3-oxo-C28:1-[acp] + NADPH <-> a cis-delta9-3-hydroxyC28:1-[acp] + NADP(+)  (intracellular)
   Genes: MetaCyc_BPP3213_MONOMER or MetaCyc_BPP3305_MONOMER or MetaCyc_BPP2016_MONOMER or MetaCyc_BPP2625_MONOMER

283. MNXR64037_i, EC 1.1.1.100
   H(+) + a cis,cis-delta9,21-3-oxo-C40:2-[acp] + NADPH <-> a cis,cis-delta9,21-3-hydroxyC40:2-[acp] + NADP(+)  (intracellular)
   Genes: MetaCyc_BPP3213_MONOMER or MetaCyc_BPP3305_MONOMER or MetaCyc_BPP2016_MONOMER or MetaCyc_BPP2625_MONOMER

284. MNXR64039_i, EC 1.1.1.100
   H(+) + a cis-delta13-3-oxo-C32:1-[acp] + NADPH <-> a cis-delta13-3-hydroxyC32:1-[acp] + NADP(+)  (intracellular)
   Genes: MetaCyc_BPP3213_MONOMER or MetaCyc_BPP3305_MONOMER or MetaCyc_BPP2016_MONOMER or MetaCyc_BPP2625_MONOMER

285. MNXR64040_i, EC 1.1.1.100
   H(+) + a cis,cis-delta7,19-3-oxo-C38:2-[acp] + NADPH <-> a cis,cis-delta7,19-3-hydroxyC38:2-[acp] + NADP(+)  (intracellular)
   Genes: MetaCyc_BPP3213_MONOMER or MetaCyc_BPP3305_MONOMER or MetaCyc_BPP2016_MONOMER or MetaCyc_BPP2625_MONOMER

286. MNXR64043_i, EC 1.1.1.100
   H(+) + a cis-delta21-3-oxo-C40:1-[acp] + NADPH <-> a cis-delta21-3-hydroxyC40:1-[acp] + NADP(+)  (intracellular)
   Genes: MetaCyc_BPP3213_MONOMER or MetaCyc_BPP3305_MONOMER or MetaCyc_BPP2016_MONOMER or MetaCyc_BPP2625_MONOMER

287. MNXR23890_i, EC 1.3.1.-
   a petrosel-2-enoyl-[acp] + NADPH <-> a petroselinoyl-[acp] + NADP(+)  (intracellular)

288. MNXR64051_i, EC 1.1.1.100
   H(+) + a cis-delta15-3-oxo-C34:1-[acp] + NADPH <-> a cis-delta15-3-hydroxyC34:1-[acp] + NADP(+)  (intracellular)
   Genes: MetaCyc_BPP3213_MONOMER or MetaCyc_BPP3305_MONOMER or MetaCyc_BPP2016_MONOMER or MetaCyc_BPP2625_MONOMER

289. MNXR23882_i, EC 1.1.1.100
   H(+) + NADPH + a 3-oxo-palmitoyl-[acp] <-> an (R)-3-hydroxypalmitoyl-[acp] + NADP(+)  (intracellular)
   Genes: MetaCyc_BPP3213_MONOMER or MetaCyc_BPP3305_MONOMER or MetaCyc_BPP2016_MONOMER or MetaCyc_BPP2625_MONOMER

290. MNXR20008_i, EC 4.2.1.59
   H2O + a trans hexadecenoyl-[acp] <-> an (R)-3-hydroxypalmitoyl-[acp]  (intracellular)

291. MNXR64052_i, EC 1.1.1.100
   H(+) + a cis-delta7-3-oxo-C26:1-[acp] + NADPH <-> a cis-delta7-3-hydroxyC26:1-[acp] + NADP(+)  (intracellular)
   Genes: MetaCyc_BPP3213_MONOMER or MetaCyc_BPP3305_MONOMER or MetaCyc_BPP2016_MONOMER or MetaCyc_BPP2625_MONOMER

292. MNXR64056_i, EC 1.1.1.100
   H(+) + a cis,cis-delta7,25-3-oxo-C44:2-[acp] + NADPH <-> a cis,cis-delta7,25-3-hydroxyC44:2-[acp] + NADP(+)  (intracellular)
   Genes: MetaCyc_BPP3213_MONOMER or MetaCyc_BPP3305_MONOMER or MetaCyc_BPP2016_MONOMER or MetaCyc_BPP2625_MONOMER

293. MNXR64058_i, EC 1.1.1.100
   H(+) + a cis,cis-delta5,17-3-oxo-C36:2-[acp] + NADPH <-> a cis,cis-delta5,17-3-hydroxyC36:2[acp] + NADP(+)  (intracellular)
   Genes: MetaCyc_BPP3213_MONOMER or MetaCyc_BPP3305_MONOMER or MetaCyc_BPP2016_MONOMER or MetaCyc_BPP2625_MONOMER

294. MNXR23892_i, EC 1.1.1.100
   H(+) + a 3-oxo-cis-vaccenoyl-[acp] + NADPH <-> a (R)-3-hydroxy-cis-vaccenoyl-[acp] + NADP(+)  (intracellular)
   Genes: MetaCyc_BPP3213_MONOMER or MetaCyc_BPP3305_MONOMER or MetaCyc_BPP2016_MONOMER or MetaCyc_BPP2625_MONOMER

295. MNXR23893_i, EC 4.2.1.59
   a (R)-3-hydroxy-cis-vaccenoyl-[acp] <-> a cis-vaccen-2-enoyl-[acp] + H2O  (intracellular)

296. MNXR23894_i
   H(+) + a cis-vaccen-2-enoyl-[acp] + NADPH <-> a cis-vaccenoyl-[acp] + NADP(+)  (intracellular)

297. MNXR37890_i, EC 3.1.2.14
   H(+) + cis-vaccenate + holo-[acyl-carrier protein] <-> a cis-vaccenoyl-[acp] + H2O  (intracellular)

298. MNXR64059_i, EC 1.1.1.100
   H(+) + a cis,cis-delta19,37-3-oxo-C56:2-[acp] + NADPH <-> a cis,cis-delta19,37-3-hydroxy-C56:2-[acp] + NADP(+)  (intracellular)
   Genes: MetaCyc_BPP3213_MONOMER or MetaCyc_BPP3305_MONOMER or MetaCyc_BPP2016_MONOMER or MetaCyc_BPP2625_MONOMER

299. MNXR64065_i, EC 1.1.1.100
   H(+) + a cis,cis-delta15,27-3-oxo-C46:2-[acp] + NADPH <-> a cis,cis-delta15,27-3-hydroxyC46:2-[acp] + NADP(+)  (intracellular)
   Genes: MetaCyc_BPP3213_MONOMER or MetaCyc_BPP3305_MONOMER or MetaCyc_BPP2016_MONOMER or MetaCyc_BPP2625_MONOMER

300. MNXR64073_i, EC 1.1.1.100
   H(+) + a cis,cis-delta9,27-3-oxo-C46:2-[acp] + NADPH <-> a cis,cis-delta9,27-3-hydroxyC46:2-[acp] + NADP(+)  (intracellular)
   Genes: MetaCyc_BPP3213_MONOMER or MetaCyc_BPP3305_MONOMER or MetaCyc_BPP2016_MONOMER or MetaCyc_BPP2625_MONOMER

301. MNXR20356_i, EC 1.18.1.2
   H(+) + an oxidized flavodoxin + NADPH <-> a reduced flavodoxin + NADP(+)  (intracellular)
   Genes: MetaCyc_BPP2979_MONOMER

302. MNXR24363_i
   H2O + dCTP(3-) + an oxidized flavodoxin <-> a reduced flavodoxin + CTP(3-)  (intracellular)

303. MNXR24364_i
   H2O + an oxidized flavodoxin + dUTP(3-) <-> UTP (3-) + a reduced flavodoxin  (intracellular)

304. MNXR24365_i
   H2O + dATP + an oxidized flavodoxin <-> ATP + a reduced flavodoxin  (intracellular)

305. MNXR24366_i
   H2O + dGTP(3-) + an oxidized flavodoxin <-> a reduced flavodoxin + GTP  (intracellular)

306. MNXR24870_i, EC 2.7.7.59
   diphosphate(3-) + a uridylylated PII protein <-> a PII protein + UTP (3-)  (intracellular)
   Genes: MetaCyc_BPP1525_MONOMER

307. MNXR63849_i, EC 2.7.7.43
   H(+) + diphosphate(3-) + CMP-N-acetyl-beta-neuraminate <-> CTP(3-) + N-acetylneuraminate  (intracellular)

308. MNXR62044_i, EC 2.5.1.56
   H2O + N-acetyl-alpha-D-mannosamine + phosphoenolpyruvate <-> phosphate + N-acetylneuraminate  (intracellular)

309. MNXR63932_i, EC 2.7.7.41
   H(+) + a 1,2-diacylglycerol-3-phosphate + CTP(3-) <-> diphosphate(3-) + a CDP-2,3,4-saturated-diacylglycerol  (intracellular)
   Genes: MetaCyc_BPP1532_MONOMER

310. MNXR24040_i
   diphosphate(3-) + AMP + 4-hydroxybenzoyl-acetyl-CoA <-> 4-hydroxybenzoyl-acetate + CoA + ATP  (intracellular)
   Genes: MetaCyc_BPP0609_MONOMER

311. RXN-10968
   1-(5-phospho-D-ribosyl)-ATP + diphosphate(3-) <-> ATP + 5-phosphoribosyl diphosphate  (intracellular)
   Genes: MetaCyc_BPP4266_MONOMER

312. MNXR56197_i, EC 2.5.1.39
   H(+) + diphosphate(3-) + 3-decaprenyl-4-hydroxybenzoate <-> 4-hydroxybenzoate + all-trans-decaprenyl diphosphate  (intracellular)
   Genes: MetaCyc_BPP0100_MONOMER

313. MNXR63715_i, EC 2.5.1.39
   4-hydroxybenzoate + all-trans-Heptaprenyl diphosphate <-> diphosphate(3-) + 3-heptaprenyl-4-hydroxybenzoate  (intracellular)

314. MNXR22988_i, EC 6.2.1.3
   diphosphate(3-) + AMP + acyl-CoA <-> CoA + ATP + oleate  (intracellular)
   Genes: MetaCyc_BPP0910_MONOMER or MetaCyc_BPP0915_MONOMER or MetaCyc_BPP2042_MONOMER or MetaCyc_BPP0527_MONOMER or MetaCyc_BPP3729_MONOMER or MetaCyc_BPP2338_MONOMER

315. RXN-9917
   oleate + CoA + ATP <-> acyl-CoA + diphosphate(3-) + AMP  (intracellular)
   Genes: MetaCyc_BPP3729_MONOMER or MetaCyc_BPP2338_MONOMER

316. RXN-8996
   ditrans,tetracis-Heptaprenyl diphosphate + Isopentenyl diphosphate <-> H(+) + ditrans,pentacis-Octaprenyl diphosphate + diphosphate(3-)  (intracellular)
   Genes: MetaCyc_BPP1531_MONOMER

317. RXN-8997
   ditrans,pentacis-Octaprenyl diphosphate + Isopentenyl diphosphate <-> H(+) + ditrans,hexacis-Nonaprenyl diphosphate + diphosphate(3-)  (intracellular)
   Genes: MetaCyc_BPP1531_MONOMER

318. RXN-8998
   ditrans,hexacis-Nonaprenyl diphosphate + Isopentenyl diphosphate <-> H(+) + all trans Decaprenyl diphosphate + diphosphate(3-)  (intracellular)
   Genes: MetaCyc_BPP1531_MONOMER

319. Deoxynucleoside triphosphate:DNA deoxynucleotidyltransferase, EC 2.7.7.31, 2.7.7.49, 2.7.7.7
   2'-deoxyribonucleoside triphosphate + DNA <-> diphosphate(3-) + DNA  (intracellular)
   Genes: MetaCyc_BPP1640_MONOMER or MetaCyc_BPP1221_MONOMER or MetaCyc_BPP1560_MONOMER or MetaCyc_BPP1707_MONOMER or MetaCyc_BPP1729_MONOMER or MetaCyc_BPP1869_MONOMER or MetaCyc_BPP3831_MONOMER or MetaCyc_BPP4400_MONOMER
   KEGG R00379

320. MNXR36846_i, EC 3.1.11.2
   DNA <-> DNA + a nucleoside monophosphate  (intracellular)
   Genes: MetaCyc_BPP1422_MONOMER

321. MNXR36848_i, EC 3.1.13.1
   a nucleoside monophosphate <-> RNase II degradation substrate mRNA  (intracellular)
   Genes: MetaCyc_BPP2530_MONOMER

322. 5'-ribonucleotide phosphohydrolase, EC 3.1.3.31, 3.1.3.5
   H2O + a nucleoside monophosphate <-> ribonucleoside + phosphate  (intracellular)
   Genes: MetaCyc_BPP0431_MONOMER
   KEGG R07297

323. MNXR61938_i, EC 6.5.1.2
   DNA + NAD(+) + (deoxynucleotides)(m) <-> AMP + beta-nicotinamide D-ribonucleotide + (deoxynucleotides)(m)  (intracellular)
   Genes: MetaCyc_BPP3353_MONOMER

324. MNXR62077_i, EC 6.2.1.17
   diphosphate(3-) + AMP + propanoyl-CoA <-> CoA + ATP + propionate  (intracellular)
   Genes: MetaCyc_BPP3277_MONOMER

325. TRNA-ADENYLYLTRANSFERASE-RXN
   a tRNA: + ATP <-> a tRNA containing a 3' CCA end + a tRNA: + diphosphate(3-)  (intracellular)
   Genes: MetaCyc_BPP0203_MONOMER

326. RXN-8002
   (1R,2R,3R)-prephytoene diphosphate <-> 15-cis-phytoene + diphosphate(3-)  (intracellular)
   Genes: MetaCyc_BPP1833_MONOMER or MetaCyc_BPP1834_MONOMER

327. MNXR21412_i, EC 1.3.5.5
   2 plastoquinol-9 + 9,9',15-tri-cis-zeta-carotene <-> 2 plastoquinone-9 + 15-cis-phytoene  (intracellular)

328. MNXR14612_i, EC 2.7.7.48, 2.7.7.6
   diphosphate(3-) + RNA <-> RNA + ribonucleoside triphosphate  (intracellular)
   Genes: MetaCyc_BPP3006_MONOMER or MetaCyc_BPP0014_MONOMER or MetaCyc_BPP0015_MONOMER or MetaCyc_BPP0057_MONOMER

329. MNXR17217_i, EC 2.7.7.56, 2.7.7.8
   RNA + ribonucleoside diphosphate <-> RNA + phosphate  (intracellular)
   Genes: MetaCyc_BPP3431_MONOMER or MetaCyc_BPP2995_MONOMER

330. ATP:nucleoside-diphosphate phosphotransferase, EC 2.7.4.6
   H(+) + ATP + ribonucleoside diphosphate <-> ribonucleoside triphosphate + ADP  (intracellular)
   Genes: MetaCyc_BPP2858_MONOMER
   KEGG R00331

331. MNXR2041_i, EC 6.2.1.2, 6.2.1.3
   diphosphate(3-) + AMP + octanoyl-CoA(4-) <-> CoA + ATP + octanoate  (intracellular)
   Genes: MetaCyc_BPP0527_MONOMER or MetaCyc_BPP3729_MONOMER or MetaCyc_BPP2338_MONOMER

332. MNXR37668_i, EC 6.2.1.20
   ATP + octanoate + holo-[acyl-carrier protein] <-> diphosphate(3-) + AMP + an octanoyl-[acp]  (intracellular)

333. MNXR23950_i, EC 1.3.1.9
   H(+) + NADH(2-) + a trans oct-2-enoyl-[acp] <-> an octanoyl-[acp] + NAD(+)  (intracellular)
   Genes: MetaCyc_BPP1167_MONOMER or MetaCyc_BPP3838_MONOMER

334. MNXR63989_i, EC 2.3.1.181
   an octanoyl-[acp] + lipoylprotein <-> a [lipoyl-carrier protein] N6-octanoyl-L-lysine + holo-[acyl-carrier protein]  (intracellular)
   Genes: MetaCyc_BPP0169_MONOMER

335. MNXR63990_i, EC 2.8.1.8
   2 5'-deoxyadenosine + 2 L-methionine zwitterion + a [lipoyl-carrier protein] N6-lipoyl-L-lysine <-> 2 S-adenosyl-L-methionine + a [lipoyl-carrier protein] N6-octanoyl-L-lysine + 2 hydrogen sulfide  (intracellular)
   Genes: MetaCyc_BPP0170_MONOMER

336. TRNA-GUANINE-N1--METHYLTRANSFERASE-RXN
   a tRNA: + S-adenosyl-L-methionine <-> S-adenosyl-L-homocysteine + tRNA containing N1-methylguanine:  (intracellular)
   Genes: MetaCyc_BPP2865_MONOMER

337. MNXR49698_i, EC 2.1.1.-
   S-adenosyl-L-homocysteine + a methylated methyl acceptor <-> S-adenosyl-L-methionine + a demethylated methyl acceptor  (intracellular)

338. MNXR23723_i, EC 2.1.1.201
   H(+) + S-adenosyl-L-homocysteine + 2-decaprenyl-6-methoxy-3-methylhydroquinone <-> S-adenosyl-L-methionine + 2-decaprenyl-6-methoxyhydroquinone  (intracellular)

339. MNXR1632_i, EC 2.1.1.64
   H(+) + S-adenosyl-L-homocysteine + ubiquinol-8 <-> S-adenosyl-L-methionine + 3-demethylubiquinol-8  (intracellular)
   Genes: MetaCyc_BPP3136_MONOMER

340. MNXR61903_i, EC 2.1.1.80
   S-adenosyl-L-methionine + peptidyl-glutamate <-> a protein-L-glutamate--O5-methyl-ester + S-adenosyl-L-homocysteine  (intracellular)
   Genes: MetaCyc_BPP1475_MONOMER

341. MNXR62022_i, EC 3.1.1.61
   methanol + peptidyl-glutamate <-> a protein-L-glutamate--O5-methyl-ester + H2O  (intracellular)
   Genes: MetaCyc_BPP1476_MONOMER

342. MNXR24277_i
   S-adenosyl-L-homocysteine + a methylated ribosomal protein L11 <-> S-adenosyl-L-methionine + a non-methylated ribosomal protein L11  (intracellular)
   Genes: MetaCyc_BPP3915_MONOMER

343. MNXR64033_i, EC 2.3.1.41
   a cis-delta7-C26:1-[acp] + a malonyl-[acp] <-> a cis-delta9-3-oxo-C28:1-[acp] + CO(2) + holo-[acyl-carrier protein]  (intracellular)
   Genes: MetaCyc_BPP3303_MONOMER

344. MNXR64034_i, EC 2.3.1.41
   a cis-delta11-C30:1-[acp] + a malonyl-[acp] <-> a cis-delta13-3-oxo-C32:1-[acp] + CO(2) + holo-[acyl-carrier protein]  (intracellular)
   Genes: MetaCyc_BPP3303_MONOMER

345. MNXR47463_i, EC 2.3.1.41
   CO(2) + an acetoacetyl-[acp] + holo-[acyl-carrier protein] <-> acetyl-[acyl-carrier protein] + a malonyl-[acp]  (intracellular)
   Genes: MetaCyc_BPP3307_MONOMER or MetaCyc_BPP3303_MONOMER

346. MNXR36837_i, EC 2.3.1.41
   CO(2) + a 3-oxoacyl-[acp] + holo-[acyl-carrier protein] <-> a 2,3,4-saturated fatty acyl-[acp] + a malonyl-[acp]  (intracellular)
   Genes: MetaCyc_BPP3307_MONOMER or MetaCyc_BPP3303_MONOMER

347. MNXR20330_i, EC 1.3.1.9
   H(+) + NADH(2-) + a trans-2-enoyl-[acyl-carrier protein] <-> a 2,3,4-saturated fatty acyl-[acp] + NAD(+)  (intracellular)
   Genes: MetaCyc_BPP1167_MONOMER or MetaCyc_BPP3838_MONOMER

348. MNXR20331_i, EC 1.3.1.10
   H(+) + a trans-2-enoyl-[acyl-carrier protein] + NADPH <-> NADP(+) + a 2,3,4-saturated fatty acyl-[acp]  (intracellular)
   Genes: MetaCyc_BPP3838_MONOMER

349. MNXR64074_i, EC 1.1.1.100
   H(+) + a cis,cis-delta21,39-3-oxo-C58:2-[acp] + NADPH <-> a cis,cis-delta21,39-3-hydroxyC58:2-[acp] + NADP(+)  (intracellular)
   Genes: MetaCyc_BPP3213_MONOMER or MetaCyc_BPP3305_MONOMER or MetaCyc_BPP2016_MONOMER or MetaCyc_BPP2625_MONOMER

350. MNXR23868_i, EC 1.1.1.100
   H(+) + NADPH + a 3-oxo-octanoyl-[acp] <-> a (R)-3-hydroxyoctanoyl-[acp] + NADP(+)  (intracellular)
   Genes: MetaCyc_BPP3213_MONOMER or MetaCyc_BPP3305_MONOMER or MetaCyc_BPP2016_MONOMER or MetaCyc_BPP2625_MONOMER

351. MNXR20007_i, EC 4.2.1.59
   H2O + a trans oct-2-enoyl-[acp] <-> a (R)-3-hydroxyoctanoyl-[acp]  (intracellular)

352. MNXR64075_i, EC 1.1.1.100
   H(+) + a cis,cis-delta11,23-3-oxo-C42:2-[acp] + NADPH <-> a cis,cis-delta11,23-3-hydroxyC42:2-[acp] + NADP(+)  (intracellular)
   Genes: MetaCyc_BPP3213_MONOMER or MetaCyc_BPP3305_MONOMER or MetaCyc_BPP2016_MONOMER or MetaCyc_BPP2625_MONOMER

353. MNXR64079_i, EC 1.1.1.100
   H(+) + a cis,cis-delta17,29-3-oxo-C48:2-[acp] + NADPH <-> a cis,cis-delta17,29-3-hydroxyC48:2-[acp] + NADP(+)  (intracellular)
   Genes: MetaCyc_BPP3213_MONOMER or MetaCyc_BPP3305_MONOMER or MetaCyc_BPP2016_MONOMER or MetaCyc_BPP2625_MONOMER

354. MNXR64080_i, EC 1.1.1.100
   H(+) + a cis-delta5-3-oxo-C24:1-[acp] + NADPH <-> a cis-delta5-3-hydroxyC24:1-[acp] + NADP(+)  (intracellular)
   Genes: MetaCyc_BPP3213_MONOMER or MetaCyc_BPP3305_MONOMER or MetaCyc_BPP2016_MONOMER or MetaCyc_BPP2625_MONOMER

355. MNXR64085_i, EC 1.1.1.100
   H(+) + a cis,cis-delta11,29-3-oxo-C48:2-[acp] + NADPH <-> a cis,cis-delta11,29-3-hydroxy C48:2-[acp] + NADP(+)  (intracellular)
   Genes: MetaCyc_BPP3213_MONOMER or MetaCyc_BPP3305_MONOMER or MetaCyc_BPP2016_MONOMER or MetaCyc_BPP2625_MONOMER

356. MNXR64086_i, EC 1.1.1.100
   H(+) + a cis-delta17-3-oxo-C36:1-[acp] + NADPH <-> a cis-delta17-3-hydroxyC36:1-[acp] + NADP(+)  (intracellular)
   Genes: MetaCyc_BPP3213_MONOMER or MetaCyc_BPP3305_MONOMER or MetaCyc_BPP2016_MONOMER or MetaCyc_BPP2625_MONOMER

357. MNXR23861_i, EC 1.1.1.100
   H(+) + NADPH + an acetoacetyl-[acp] <-> NADP(+) + a (R)-3-hydroxybutanoyl-[acp]  (intracellular)
   Genes: MetaCyc_BPP3213_MONOMER or MetaCyc_BPP3305_MONOMER or MetaCyc_BPP2016_MONOMER or MetaCyc_BPP2625_MONOMER